Methanococcus_maripaludis_S2_SEED_model (marichards/methanococcus): Porphyrin and chlorophyll metabolism
Organism: Methanococcus maripaludis S2
36 reactions and 29 genes.
The model file names no subsystems; reactions are grouped by the subsystem or pathway that their identifiers have in BiGG, VMH, KEGG or MetaCyc, so a group may be only a fragment of its pathway.

1. precorrin-6Y:NADP+ oxidoreductase, EC 1.3.1.54
   Precorrin 6B + NADP ⇌ NADPH + H+ + Precorrin 6A  (cytosol_0)
   Genes: kb|g.575.peg.599

2. S-Adenosyl-L-methionine:uroporphyrin-III C-methyltransferase, EC 4.99.1.4
   2 H+ + Siroheme ⇌ Fe2+ + Sirohydrochlorin  (cytosol_0)
   Genes: kb|g.575.peg.89

3. sirohydrochlorin cobalt-lyase, EC 4.99.1.3
   Sirohydrochlorin + H2 + Co2+ ⇌ Cobalt-precorrin 2  (cytosol_0)
   Genes: kb|g.575.peg.164

4. S-Adenosyl-L-methionine:uroporphyrin-III C-methyltransferase, EC 1.3.1.76
   NAD + Precorrin 2 ⇌ Sirohydrochlorin + NADH + H+  (cytosol_0)
   Genes: kb|g.575.peg.966 or kb|g.575.peg.89

5. Nicotinate-nucleotide:dimethylbenzimidazole, EC 2.4.2.21
   Nicotinate ribonucleotide + Dimethylbenzimidazole ⇌ Niacin + H+ + alpha-Ribazole 5'-phosphate  (cytosol_0)
   Genes: kb|g.575.peg.338

6. alpha-ribazole 5-phosphate phosphatase, EC 3.1.3.73
   H2O + alpha-Ribazole 5'-phosphate → alpha-Ribazole + H+ + Phosphate  (cytosol_0)
   Genes: unknown gene

7. Adenosylcobalamin 5'-phosphate synthase, EC 2.7.8.26
   alpha-Ribazole + Adenosylcobinamide-GDP → GMP + Calomide  (cytosol_0)
   Genes: kb|g.575.peg.938

8. 5-Aminolevulinate hydro-lyase(adding 5-aminolevulinate and, EC 4.2.1.24
   2 5-Aminolevulinate → 2 H2O + Porphobilinogen + H+  (cytosol_0)
   Genes: kb|g.575.peg.1258

9. Porphobilinogen ammonia-lyase (polymerizing), EC 4.3.1.8
   H2O + 4 Porphobilinogen → Hydroxymethylbilane + 4 NH3  (cytosol_0)
   Genes: kb|g.575.peg.872

10. Hydroxymethylbilane hydro-lyase(cyclizing), EC 4.2.1.75
   Hydroxymethylbilane ⇌ H2O + UroporphyrinogenIII  (cytosol_0)
   Genes: kb|g.575.peg.394

11. S-Adenosyl-L-methionine:uroporphyrin-III C-methyltransferase, EC 2.1.1.107
   2 S-Adenosyl-L-methionine + UroporphyrinogenIII ⇌ Precorrin 2 + 2 S-Adenosyl-homocysteine + 2 H+  (cytosol_0)
   Genes: kb|g.575.peg.966

12. S-Adenosyl-L-methionine:precorrin-4 C20-methyltransferase, EC 2.1.1.130
   S-Adenosyl-L-methionine + Precorrin 2 + H+ ⇌ S-Adenosyl-homocysteine + Precorrin 3A  (cytosol_0)
   Genes: kb|g.575.peg.319

13. rxn07589, EC 2.1.1.196
   S-Adenosyl-L-methionine + Cobalt-precorrin 7 ⇌ Cobalt-precorrin 8 + S-Adenosyl-homocysteine + CO2  (cytosol_0)
   Genes: kb|g.575.peg.1221

14. rxn07587, EC 2.1.1.195
   S-Adenosyl-L-methionine + Cobalt-precorrin 5B ⇌ Cobalt-precorrin 6 + S-Adenosyl-homocysteine + H+  (cytosol_0)
   Genes: kb|g.575.peg.1203

15. S-Adenosyl-L-methionine:1-precorrin-6Y C5,15-methyltransferase, EC 2.1.1.132
   2 S-Adenosyl-L-methionine + Precorrin 6B ⇌ Precorrin 8 + 2 S-Adenosyl-homocysteine + 2 H+ + CO2  (cytosol_0)
   Genes: kb|g.575.peg.1227 or kb|g.575.peg.1221

16. S-adenosyl-L-methionine:precorrin-4 C11 methyltransferase, EC 2.1.1.133
   Precorrin 4 + S-Adenosyl-L-methionine ⇌ S-Adenosyl-homocysteine + Precorrin 5 + H+  (cytosol_0)
   Genes: kb|g.575.peg.1662

17. rxn07588, EC 2.1.1.-, 2.1.1.132
   S-Adenosyl-L-methionine + Cobalt-precorrin 6B ⇌ Cobalt-precorrin 7 + S-Adenosyl-homocysteine + H+  (cytosol_0)
   Genes: kb|g.575.peg.1227

18. cobalt-precorrin-4 methyltransferase, EC 2.1.1.133
   S-Adenosyl-L-methionine + Cobalt-precorrin 4 ⇌ Cobalt-precorrin 5 + S-Adenosyl-homocysteine  (cytosol_0)
   Genes: kb|g.575.peg.1662

19. S-Adenosyl-L-methionine:precorrin-3B C17-methyltransferase, EC 2.1.1.131
   S-Adenosyl-L-methionine + Precorrin 3B ⇌ Precorrin 4 + S-Adenosyl-homocysteine + 2 H+  (cytosol_0)
   Genes: kb|g.575.peg.953

20. precorrin-3B C17-methyltransferase, EC 2.1.1.131
   S-Adenosyl-L-methionine + Cobalt-precorrin 3 ⇌ S-Adenosyl-homocysteine + H+ + Cobalt-precorrin 4  (cytosol_0)
   Genes: kb|g.575.peg.953

21. rxn07586, EC 3.7.1.12
   Cobalt-precorrin 5 + H2O ⇌ Acetaldehyde + Cobalt-precorrin 5B + H+  (cytosol_0)
   Genes: kb|g.575.peg.1591

22. Precorrin 8X 11,12-methylmutase, EC 5.4.1.2
   Precorrin 8 + H+ ⇌ Hydrogenobyrinate  (cytosol_0)
   Genes: kb|g.575.peg.330

23. precorrin-6A reductase, EC 1.3.1.54
   Cobalt-precorrin 6 + NADPH + H+ ⇌ NADP + Cobalt-precorrin 6B  (cytosol_0)
   Genes: kb|g.575.peg.599

24. precorrin-8X methylmutase, EC 5.4.1.2
   Cobalt-precorrin 8 ⇌ Cobyrinate  (cytosol_0)
   Genes: kb|g.575.peg.330

25. rxn06979, EC 6.3.1.-
   2 L-Glutamine + 2 H2O + 2 ATP + Cobyrinate ⇌ 2 L-Glutamate + Cob(II)yrinate diamide + 2 ADP + 2 H+ + 2 Phosphate  (cytosol_0)
   Genes: kb|g.575.peg.1478 or kb|g.575.peg.1477 or kb|g.575.peg.28

26. L-Glutamate:tRNA(Glu) ligase (AMP-forming), EC 6.1.1.24
   L-Glutamate + tRNA-Glu + ATP + H+ → L-Glutamyl-tRNA-Glu + AMP + PPi  (cytosol_0)
   Genes: kb|g.575.peg.1011

27. L-glutamate-semialdehyde: NADP+, EC 1.2.1.70
   L-Glutamyl-tRNA-Glu + NADPH + H+ ⇌ tRNA-Glu + NADP + L-Glutamate1-semialdehyde  (cytosol_0)
   Genes: kb|g.575.peg.88

28. (S)-4-Amino-5-oxopentanoate 4,5-aminomutase, EC 5.4.3.8
   5-Aminolevulinate ⇌ L-Glutamate1-semialdehyde  (cytosol_0)
   Genes: kb|g.575.peg.224

29. adenosylcobyric acid synthase (glutamine-hydrolysing), EC 6.3.5.10
   4 L-Glutamate + 4 H+ + 4 Phosphate + 4 ADP + Adenosylcobyric acid → 4 L-Glutamine + 4 H2O + 4 ATP + Adenosyl cobyrinate diamide  (cytosol_0)
   Genes: kb|g.575.peg.1215

30. Uroporphyrinogen-III carboxy-lyase, EC 4.1.1.37
   UroporphyrinogenIII + 4 H+ → CoproporphyrinogenIII + 4 CO2  (cytosol_0)
   Genes: kb|g.575.peg.830 and kb|g.575.peg.1150

31. L-threonine-O-3-phosphate carboxy-lyase, EC 4.1.1.81
   L-Threonine phosphate + H+ → (R)-1-Aminopropan-2-yl phosphate + CO2  (cytosol_0)
   Genes: kb|g.575.peg.231

32. ATP:cobinamide Cobeta-adenosyltransferase, EC 2.5.1.17
   Cobinamide + H2 + ATP → Adenosyl cobinamide + Triphosphate + 2 H+  (cytosol_0)
   Genes: unknown gene

33. Adenosyl cobinamide kinase, EC 2.7.1.156
   Adenosyl cobinamide + ATP → Adenosyl cobinamide phosphate + ADP + H+  (cytosol_0)
   Genes: unknown gene

34. Adenosyl cobinamide phosphate guanyltransferase, EC 2.7.7.62
   Adenosyl cobinamide phosphate + GTP + H+ → PPi + Adenosylcobinamide-GDP  (cytosol_0)
   Genes: unknown gene

35. adenosylcobyric acid:(R)-1-aminopropan-2-ol ligase (ADP-forming), EC 6.3.1.10
   Adenosyl cobinamide + ADP + H+ + Phosphate → ATP + 1-Aminopropan-2-ol + Adenosylcobyric acid  (cytosol_0)
   Genes: kb|g.575.peg.951

36. cob(II)yrinic acid-a,c-diamide:FMN oxidoreductase, EC 1.16.8.1
   2 Cob(I)yrinate diamide + FMN + 2 H+ → FMNH2 + 2 Cob(II)yrinate diamide  (cytosol_0)
   Genes: kb|g.575.peg.115